One subsystem of Path2Models BMID000000140266, a genome-scale metabolic model of Caldicellulosiruptor saccharolyticus (strain ATCC 43494 / DSM 8903): 2 reactions and 2 genes.
The model assigns no subsystems; reactions are grouped by the KEGG pathway of their KEGG reaction, so a group may be only a fragment of its pathway. Arrows are two-way because the pipeline did not curate directions.

reaction | equation | compartment | EC | gene rule | PMID
ATP:D-glucose 6-phosphotransferase | H(+) + beta-D-glucose 6-phosphate(2-) + ADP <=> ATP + D-glucopyranose | intracellular | 2.7.1.1, 2.7.1.2 | Csac_0778 | -
myo-Inositol:NAD+ 2-oxidoreductase | H(+) + NADH(2-) + 2,4,6/3,5-pentahydroxycyclohexanone <=> myo-inositol + NAD(+) | intracellular | 1.1.1.18 | Csac_2738 | -

Subsystem: Streptomycin biosynthesis